SRR9205703.asm1 (Gibbons-Lab/2021_microbiome_course_data): Purine metabolism (De novo)
Organism: an organism or community that the file does not name
3 reactions and 4 genes.
The model file names no subsystems; reactions are grouped by the subsystem or pathway that their identifiers have in BiGG, VMH, KEGG or MetaCyc, so a group may be only a fragment of its pathway.

1. Phosphoribosylamine---glycine ligase (PPRGL), EC 6.3.4.13
   ATP + Glycine + 5-Phospho-beta-D-ribosylamine ⇌ ADP + N1-(5-Phospho-D-ribosyl)glycinamide + H+ + Phosphate  (cytosol)
   Genes: k141_2_14

2. Phosphoribosylformylglycinamidine cyclo-ligase (PRFGCL), EC 6.3.3.1
   ATP + 2-(Formamido)-N1-(5-phospho-D-ribosyl)acetamidine → ADP + 5-amino-1-(5-phospho-D-ribosyl)imidazole + Phosphate + H+  (cytosol)
   Genes: k141_2_17

3. Phosphoribosylaminoimidazole carboxylase  ATP dependent (AIRC1)
   5-amino-1-(5-phospho-D-ribosyl)imidazole + ATP + CO2 + H2O → 5-amino-1-(5-phospho-D-ribosyl)imidazole-4-carboxylate + ADP + 2 H+ + Phosphate  (cytosol)
   Genes: k141_2_21 and k141_2_22

Genes: k141_2_21, k141_2_22, k141_2_14, k141_2_17